One subsystem of Path2Models BMID000000140562, a genome-scale metabolic model of Geobacter sulfurreducens (strain ATCC 51573 / DSM 12127 / PCA): 3 reactions and 1 gene.
The model assigns no subsystems; reactions are grouped by the KEGG pathway of their KEGG reaction, so a group may be only a fragment of its pathway. Arrows are two-way because the pipeline did not curate directions.

1. Donor:hydrogen-peroxide oxidoreductase, EC 1.11.1.21, 1.11.1.7
   4-hydroxycinnamyl alcohol <=> p-hydroxyphenyl lignin  (intracellular)
   Genes: GSU2100
   KEGG R04007

2. Donor:hydrogen-peroxide oxidoreductase, EC 1.11.1.21, 1.11.1.7
   coniferol <=> guaiacyl lignin  (intracellular)
   Genes: GSU2100
   KEGG R02596

3. Donor:hydrogen-peroxide oxidoreductase, EC 1.11.1.21, 1.11.1.7
   sinapyl alcohol <=> syringal lignin  (intracellular)
   Genes: GSU2100
   KEGG R03919

Subsystem: Phenylpropanoid biosynthesis